One subsystem of AGORA2 Escherichia coli O157 H7 str EC1212, a genome-scale metabolic model of Escherichia coli O157 H7 str EC1212, version 2.01: 14 reactions and 15 genes.

1. arabinose-5-phosphate isomerase, EC 5.3.1.13
   D-ribulose 5-phosphate(2-) <=> D-Arabinose 5-phosphate  (cytosol)
   Genes: ECOD_RS04430

2. altronate hydrolase, EC 4.2.1.7
   D-Altronate => 2-Dehydro-3-deoxy-D-gluconate + H2O  (cytosol)
   Genes: ECOD_RS04950

3. 2-dehydro-3-deoxygluconokinase, EC 2.7.1.178, 2.7.1.45
   2-Dehydro-3-deoxy-D-gluconate + ATP => 2-Dehydro-3-deoxy-D-gluconate 6-phosphate + ADP + H+  (cytosol)
   Genes: ECOD_RS11840

4. L-arabinose isomerase, EC 5.3.1.4
   L-arabinose <=> L-Ribulose  (cytosol)
   Genes: ECOD_RS16650

5. glucuronate isomerase (D-glucuronate), EC 5.3.1.12
   D-glucuronate <=> D-Fructuronate  (cytosol)
   Genes: ECOD_RS04945

6. Mannonate oxidoreductase, EC 1.1.1.57
   D-Mannonate + NAD+ <=> D-Fructuronate + H+ + NADH  (cytosol)
   Genes: ECOD_RS10570 or ECOD_RS15965

7. glucuronate isomerase (D-galacturonate), EC 5.3.1.12
   D-Galacturonate <=> D-Tagaturonate  (cytosol)
   Genes: ECOD_RS04945

8. tagaturonate reductase, EC 1.1.1.58
   D-Altronate + NAD+ <=> H+ + NADH + D-Tagaturonate  (cytosol)
   Genes: ECOD_RS10455

9. 3-keto-L-gulonate 6-phosphate decarboxylase, EC 4.1.1.85
   3-keto-L-gulonate-6-phosphate + H+ => CO2 + L-Xylulose 5-phosphate  (cytosol)
   Genes: ECOD_RS15495

10. L-ribulose-5-phosphate 3-epimerase, EC 5.1.3.22, 5.-.-.-
   L-Ribulose 5-phosphate <=> L-Xylulose 5-phosphate  (cytosol)
   Genes: 941435.3.2097_37.peg or 941435.3.3067_38.peg

11. D-mannonate hydrolyase, EC 4.2.1.8
   D-Mannonate => 2-Dehydro-3-deoxy-D-gluconate + H2O  (cytosol)
   Genes: ECOD_RS15960

12. L-ribulose-phosphate 4-epimerase, EC 5.1.3.4
   L-Ribulose 5-phosphate <=> D-xylulose 5-phosphate(2-)  (cytosol)
   Genes: ECOD_RS16645

13. Rhamnulokinase, EC 2.7.1.5
   ATP + L-xylulose <=> ADP + H+ + L-Xylulose 1-phosphate  (cytosol)
   Genes: ECOD_RS13885

14. xylose isomerase, EC 5.3.1.5
   aldehydo-D-xylose <=> D-xylulose  (cytosol)
   Genes: ECOD_RS12060

Subsystem: Pentose and glucuronate interconversions